One subsystem of AGORA2 Klebsiella pneumoniae pneumoniae MGH78578, a genome-scale metabolic model of Klebsiella pneumoniae pneumoniae MGH78578, version 2.01: 480 reactions (part 3 of 3).
Reactions are grouped by the subsystem they have in other AGORA2 strains.

reaction | equation | compartment | EC | gene rule | PMID
L-methionyl-L-alanine transport via ABC system, periplasmatic | ATP [cytoplasm] + Water [cytoplasm] + L-methionyl-L-alanine [periplasm] → ADP [cytoplasm] + proton [cytoplasm] + L-methionyl-L-alanine [cytoplasm] + hydrogenphosphate [cytoplasm] | several | - | - | -
L-methionine-R-sulfoxide diffusion extracellular to periplasm | L-methionine-R-sulfoxide [extracellular] ⇌ L-methionine-R-sulfoxide [periplasm] | several | - | - | -
L-methionine R-oxide transport via ABC system, periplasmatic | ATP [cytoplasm] + Water [cytoplasm] + L-methionine-R-sulfoxide [periplasm] → ADP [cytoplasm] + proton [cytoplasm] + L-methionine-R-sulfoxide [cytoplasm] + hydrogenphosphate [cytoplasm] | several | - | - | -
L-Methionine Sulfoxide diffusion extracellular to periplasm | L-Methionine Sulfoxide [extracellular] ⇌ L-Methionine Sulfoxide [periplasm] | several | - | - | -
L-methionine S-oxide transport via ABC system, periplasmatic | ATP [cytoplasm] + Water [cytoplasm] + L-Methionine Sulfoxide [periplasm] → ADP [cytoplasm] + proton [cytoplasm] + L-Methionine Sulfoxide [cytoplasm] + hydrogenphosphate [cytoplasm] | several | - | - | -
D-Methionine diffusion extracellular to periplasm | D-Methionine [extracellular] ⇌ D-Methionine [periplasm] | several | - | - | -
D-methionine transport via ABC system, periplasmatic | ATP [cytoplasm] + Water [cytoplasm] + D-Methionine [periplasm] → ADP [cytoplasm] + proton [cytoplasm] + D-Methionine [cytoplasm] + hydrogenphosphate [cytoplasm] | several | - | - | -
L-methionine diffusion extracellular to periplasm | L-methionine [extracellular] ⇌ L-methionine [periplasm] | several | - | - | -
magnesium diffusion extracellular to periplasm | magnesium [extracellular] ⇌ magnesium [periplasm] | several | - | - | -
magnesium transport via ABC system, periplasmatic | ATP [cytoplasm] + Water [cytoplasm] + magnesium [periplasm] → ADP [cytoplasm] + proton [cytoplasm] + magnesium [cytoplasm] + hydrogenphosphate [cytoplasm] | several | - | - | -
magnesium transport in/out via permease (no H+), periplasmatic | magnesium [cytoplasm] ⇌ magnesium [periplasm] | several | - | - | -
Menaquinone Secretion/ Uptake (Menaquinone 8), periplasmatic | Menaquinone 8 [cytoplasm] ⇌ Menaquinone 8 [periplasm] | several | - | - | -
Menaquinone 8 diffusion extracellular to periplasm | Menaquinone 8 [extracellular] ⇌ Menaquinone 8 [periplasm] | several | - | - | -
Facilitated Diffusion via Aquaporin into Extracellular Space, periplasmatic | methylammonium [cytoplasm] ⇌ methylammonium [periplasm] | several | - | - | -
methylammonium diffusion extracellular to periplasm | methylammonium [extracellular] ⇌ methylammonium [periplasm] | several | - | - | -
Mn2+ diffusion extracellular to periplasm | Mn2+ [extracellular] ⇌ Mn2+ [periplasm] | several | - | - | -
manganese transport via ABC system, periplasmatic | ATP [cytoplasm] + Water [cytoplasm] + Mn2+ [periplasm] → ADP [cytoplasm] + proton [cytoplasm] + Mn2+ [cytoplasm] + hydrogenphosphate [cytoplasm] | several | - | - | -
manganese transport in via proton symport, periplasmatic | proton [periplasm] + Mn2+ [periplasm] → proton [cytoplasm] + Mn2+ [cytoplasm] | several | - | - | -
D-Mannitol diffusion extracellular to periplasm | D-Mannitol [extracellular] ⇌ D-Mannitol [periplasm] | several | - | - | -
mannitol transport via PEP:Pyr PTS, periplasmatic | D-Mannitol [periplasm] + Phosphoenolpyruvate [cytoplasm] → D-Mannitol 1-phosphate [cytoplasm] + Pyruvate [cytoplasm] | several | - | - | -
3-(n-Morpholino)Propanesulfonic Acid diffusion extracellular to periplasm | 3-(n-Morpholino)Propanesulfonic Acid [extracellular] ⇌ 3-(n-Morpholino)Propanesulfonic Acid [periplasm] | several | - | - | -
MOPS transport via ABC system, periplasmatic | ATP [cytoplasm] + Water [cytoplasm] + 3-(n-Morpholino)Propanesulfonic Acid [periplasm] → ADP [cytoplasm] + proton [cytoplasm] + 3-(n-Morpholino)Propanesulfonic Acid [cytoplasm] + hydrogenphosphate [cytoplasm] | several | - | - | -
methanesulfonate diffusion extracellular to periplasm | methanesulfonate [extracellular] ⇌ methanesulfonate [periplasm] | several | - | - | -
methanesulfonate transport via ABC system (periplasm), periplasmatic | ATP [cytoplasm] + Water [cytoplasm] + methanesulfonate [periplasm] → ADP [cytoplasm] + proton [cytoplasm] + methanesulfonate [cytoplasm] + hydrogenphosphate [cytoplasm] | several | - | - | -
Sodium diffusion extracellular to periplasm | Sodium [extracellular] ⇌ Sodium [periplasm] | several | - | - | -
Nicotinic acid transport by proton symport reversible, periplasmatic | proton [cytoplasm] + Nicotinate [cytoplasm] ⇌ proton [periplasm] + Nicotinate [periplasm] | several | - | - | -
Nicotinate diffusion extracellular to periplasm | Nicotinate [extracellular] ⇌ Nicotinate [periplasm] | several | - | - | -
sodium transport out via proton antiport, periplasmatic | proton [periplasm] + Sodium [cytoplasm] → proton [cytoplasm] + Sodium [periplasm] | several | - | - | -
Nicotinamide transport by proton symport reversible, periplasmatic | proton [cytoplasm] + Nicotinamide [cytoplasm] ⇌ proton [periplasm] + Nicotinamide [periplasm] | several | - | - | -
Nicotinamide diffusion extracellular to periplasm | Nicotinamide [extracellular] ⇌ Nicotinamide [periplasm] | several | - | - | -
Nitrosochloramphenicol diffusion extracellular to periplasm | Nitrosochloramphenicol [extracellular] ⇌ Nitrosochloramphenicol [periplasm] | several | - | - | -
Transport of Ammonium ion, periplasmatic | Ammonium [periplasm] ⇌ Ammonium [cytoplasm] | several | - | - | -
Ammonium diffusion extracellular to periplasm | Ammonium [extracellular] ⇌ Ammonium [periplasm] | several | - | - | -
nickel diffusion extracellular to periplasm | nickel [extracellular] ⇌ nickel [periplasm] | several | - | - | -
nickel transport via ABC system, periplasmatic | ATP [cytoplasm] + Water [cytoplasm] + nickel [periplasm] → ADP [cytoplasm] + proton [cytoplasm] + nickel [cytoplasm] + hydrogenphosphate [cytoplasm] | several | - | - | -
NMN diffusion extracellular to periplasm | NMN [extracellular] ⇌ NMN [periplasm] | several | - | - | -
NMN permease, periplasmatic | NMN [periplasm] → NMN [cytoplasm] | several | - | - | -
Nitrite diffusion extracellular to periplasm | Nitrite [extracellular] ⇌ Nitrite [periplasm] | several | - | - | -
nitrite transport in via proton symport, reversible, periplasmatic | proton [periplasm] + Nitrite [periplasm] ⇌ proton [cytoplasm] + Nitrite [cytoplasm] | several | - | - | -
nitrate transport in via nitrite antiport, periplasmatic | Nitrite [cytoplasm] + Nitrate [periplasm] → Nitrite [periplasm] + Nitrate [cytoplasm] | several | - | - | -
Nitrate diffusion extracellular to periplasm | Nitrate [extracellular] ⇌ Nitrate [periplasm] | several | - | - | -
nitrate transport via ABC system, periplasmatic | ATP [cytoplasm] + Water [cytoplasm] + Nitrate [periplasm] → ADP [cytoplasm] + proton [cytoplasm] + Nitrate [cytoplasm] + hydrogenphosphate [cytoplasm] | several | 3.6.3.26 | - | -
nitrate transport in via proton symport, periplasmatic | proton [periplasm] + Nitrate [periplasm] → proton [cytoplasm] + Nitrate [cytoplasm] | several | - | - | -
Nitrazepam, Benzalin, Neozepam diffusion extracellular to periplasm | Nitrazepam, Benzalin, Neozepam [extracellular] ⇌ Nitrazepam, Benzalin, Neozepam [periplasm] | several | - | - | -
O2 diffusion extracellular to periplasm | O2 [extracellular] ⇌ O2 [periplasm] | several | - | - | -
O2 Transport (Diffusion), periplasmatic | O2 [periplasm] ⇌ O2 [cytoplasm] | several | - | - | -
octadecanoate (n-C18:0) diffusion extracellular to periplasm | octadecanoate (n-C18:0) [extracellular] ⇌ octadecanoate (n-C18:0) [periplasm] | several | - | - | -
Octadecanoate transport via proton symport, periplasmatic | proton [periplasm] + octadecanoate (n-C18:0) [periplasm] → proton [cytoplasm] + octadecanoate (n-C18:0) [cytoplasm] | several | - | - | -
Oxalate secretion by diffusion, periplasmatic | oxalate(2-) [cytoplasm] → oxalate(2-) [periplasm] | several | - | - | -
oxalate(2-) diffusion extracellular to periplasm | oxalate(2-) [extracellular] ⇌ oxalate(2-) [periplasm] | several | - | - | -
Lead diffusion extracellular to periplasm | Lead [extracellular] ⇌ Lead [periplasm] | several | - | - | -
Lead (Pb+2) ABC transporter, periplasmatic | ATP [cytoplasm] + Water [cytoplasm] + Lead [cytoplasm] → ADP [cytoplasm] + proton [cytoplasm] + Lead [periplasm] + hydrogenphosphate [cytoplasm] | several | - | - | -
p-Cresol diffusion extracellular to periplasm | p-Cresol [extracellular] ⇌ p-Cresol [periplasm] | several | - | - | -
p-cresol transport via proton symport, periplasmatic | proton [periplasm] + p-Cresol [periplasm] ⇌ proton [cytoplasm] + p-Cresol [cytoplasm] | several | - | - | -
L-phenylalanine diffusion extracellular to periplasm | L-phenylalanine [extracellular] ⇌ L-phenylalanine [periplasm] | several | - | - | -
L-phenylalanine transport via proton symport, periplasmatic | proton [periplasm] + L-phenylalanine [periplasm] → proton [cytoplasm] + L-phenylalanine [cytoplasm] | several | - | - | -
Transport of L-Phenylalanine  via Diffusion, periplasmatic | L-phenylalanine [periplasm] ⇌ L-phenylalanine [cytoplasm] | several | - | - | -
Pimelate diffusion extracellular to periplasm | Pimelate [extracellular] ⇌ Pimelate [periplasm] | several | - | - | -
pimelate transport via diffusion, reversible, periplasmatic | Pimelate [periplasm] ⇌ Pimelate [cytoplasm] | several | - | - | -
phosphate transport via ABC system, periplasmatic | ATP [cytoplasm] + Water [cytoplasm] + hydrogenphosphate [periplasm] → ADP [cytoplasm] + proton [cytoplasm] + 2 hydrogenphosphate [cytoplasm] | several | - | - | -
PIt6b irreversible, periplasmatic | proton [periplasm] + hydrogenphosphate [periplasm] → proton [cytoplasm] + hydrogenphosphate [cytoplasm] | several | - | - | -
PIt7ir, periplasmatic | 3 Sodium [periplasm] + hydrogenphosphate [periplasm] → 3 Sodium [cytoplasm] + hydrogenphosphate [cytoplasm] | several | - | - | -
hydrogenphosphate diffusion extracellular to periplasm | hydrogenphosphate [extracellular] ⇌ hydrogenphosphate [periplasm] | several | - | - | -
(R)-Pantothenate diffusion extracellular to periplasm | (R)-Pantothenate [extracellular] ⇌ (R)-Pantothenate [periplasm] | several | - | - | -
Pantothenate sodium symporter, periplasmatic | Sodium [periplasm] + (R)-Pantothenate [periplasm] → Sodium [cytoplasm] + (R)-Pantothenate [cytoplasm] | several | - | - | -
Diphosphate exporter, periplasmatic | Diphosphate [cytoplasm] → Diphosphate [periplasm] | several | - | - | -
Diphosphate diffusion extracellular to periplasm | Diphosphate [extracellular] ⇌ Diphosphate [periplasm] | several | - | - | -
Phenylpropanoate diffusion extracellular to periplasm | Phenylpropanoate [extracellular] ⇌ Phenylpropanoate [periplasm] | several | - | - | -
3-phenylpropionate transport via proton symport, reversible, periplasmatic | proton [periplasm] + Phenylpropanoate [periplasm] ⇌ proton [cytoplasm] + Phenylpropanoate [cytoplasm] | several | - | - | -
L-proline diffusion extracellular to periplasm | L-proline [extracellular] ⇌ L-proline [periplasm] | several | - | - | -
L-proline transport via ABC system, periplasmatic | ATP [cytoplasm] + Water [cytoplasm] + L-proline [periplasm] → ADP [cytoplasm] + proton [cytoplasm] + hydrogenphosphate [cytoplasm] + L-proline [cytoplasm] | several | - | - | -
L-Proline Reversible Transport via Proton Symport, periplasmatic | proton [periplasm] + L-proline [periplasm] ⇌ proton [cytoplasm] + L-proline [cytoplasm] | several | - | - | -
L-proline export via diffusion, periplasmatic | L-proline [cytoplasm] → L-proline [periplasm] | several | - | - | -
Na+/Proline-L Symporter, periplasmatic | Sodium [periplasm] + L-proline [periplasm] → Sodium [cytoplasm] + L-proline [cytoplasm] | several | - | - | -
Putrescine diffusion extracellular to periplasm | Putrescine [extracellular] ⇌ Putrescine [periplasm] | several | - | - | -
Putrescine-ABC transport, periplasmatic | ATP [cytoplasm] + Water [cytoplasm] + Putrescine [periplasm] → ADP [cytoplasm] + proton [cytoplasm] + hydrogenphosphate [cytoplasm] + Putrescine [cytoplasm] | several | 3.6.3.31 | - | -
putrescine excretion (cytosol to extracellular), periplasmatic | Putrescine [cytoplasm] → Putrescine [periplasm] | several | - | - | -
Pyridoxamine diffusion extracellular to periplasm | Pyridoxamine [extracellular] ⇌ Pyridoxamine [periplasm] | several | - | - | -
Transport of Pyridoxamine via Diffusion, periplasmatic | Pyridoxamine [periplasm] ⇌ Pyridoxamine [cytoplasm] | several | - | - | -
Pyridoxine diffusion extracellular to periplasm | Pyridoxine [extracellular] ⇌ Pyridoxine [periplasm] | several | - | - | -
Transport of Pyridoxine via Diffusion, periplasmatic | Pyridoxine [periplasm] ⇌ Pyridoxine [cytoplasm] | several | - | - | -
Pyridoxal diffusion extracellular to periplasm | Pyridoxal [extracellular] ⇌ Pyridoxal [periplasm] | several | - | - | -
Transport of Pyridoxal , periplasmatic | Pyridoxal [periplasm] ⇌ Pyridoxal [cytoplasm] | several | - | - | -
R406 diffusion extracellular to periplasm | R406 [extracellular] ⇌ R406 [periplasm] | several | - | - | -
R788 (Fostamatinib) diffusion extracellular to periplasm | R788 (Fostamatinib) [extracellular] ⇌ R788 (Fostamatinib) [periplasm] | several | - | - | -
Raffinose diffusion extracellular to periplasm | Raffinose [extracellular] ⇌ Raffinose [periplasm] | several | - | - | -
raffinose transport via ABC system (import), periplasmatic | ATP [cytoplasm] + Water [cytoplasm] + Raffinose [periplasm] → ADP [cytoplasm] + proton [cytoplasm] + hydrogenphosphate [cytoplasm] + Raffinose [cytoplasm] | several | - | - | -
Riboflavin diffusion extracellular to periplasm | Riboflavin [extracellular] ⇌ Riboflavin [periplasm] | several | - | - | -
riboflavin transport in via proton symport, periplasmatic | proton [periplasm] + Riboflavin [periplasm] → proton [cytoplasm] + Riboflavin [cytoplasm] | several | - | - | -
Postulated Transport Reaction, periplasmatic | Riboflavin [periplasm] ⇌ Riboflavin [cytoplasm] | several | - | - | -
D-ribose diffusion extracellular to periplasm | D-ribose [extracellular] ⇌ D-ribose [periplasm] | several | - | - | -
D-ribose transport via ABC system, periplasmatic | ATP [cytoplasm] + Water [cytoplasm] + D-ribose [periplasm] → ADP [cytoplasm] + proton [cytoplasm] + hydrogenphosphate [cytoplasm] + D-ribose [cytoplasm] | several | 3.6.3.17 | - | -
D-ribose transport out via ABC system, periplasmatic | ATP [cytoplasm] + Water [cytoplasm] + D-ribose [cytoplasm] → ADP [cytoplasm] + proton [cytoplasm] + hydrogenphosphate [cytoplasm] + D-ribose [periplasm] | several | - | - | -
L-Rhamnose diffusion extracellular to periplasm | L-Rhamnose [extracellular] ⇌ L-Rhamnose [periplasm] | several | - | - | -
L-rhamnose transport via proton symport, periplasmatic | proton [periplasm] + L-Rhamnose [periplasm] ⇌ proton [cytoplasm] + L-Rhamnose [cytoplasm] | several | - | - | -
Salicin diffusion extracellular to periplasm | Salicin [extracellular] ⇌ Salicin [periplasm] | several | - | - | -
salicin transport via PEP:Pyr PTS, periplasmatic | Phosphoenolpyruvate [cytoplasm] + Salicin [periplasm] → Pyruvate [cytoplasm] + Salicin 6-phosphate [cytoplasm] | several | - | - | -
D-glucitol diffusion extracellular to periplasm | D-glucitol [extracellular] ⇌ D-glucitol [periplasm] | several | - | - | -
D sorbitol transport via PEPPyr PTS, periplasmatic | Phosphoenolpyruvate [cytoplasm] + D-glucitol [periplasm] → Pyruvate [cytoplasm] + D-Sorbitol 6-phosphate [cytoplasm] | several | - | - | -
selenite diffusion extracellular to periplasm | selenite [extracellular] ⇌ selenite [periplasm] | several | - | - | -
selenate diffusion extracellular to periplasm | selenate [extracellular] ⇌ selenate [periplasm] | several | - | - | -
D-serine diffusion extracellular to periplasm | D-serine [extracellular] ⇌ D-serine [periplasm] | several | - | - | -
d_Serine transport via proton symport, periplasmatic | proton [periplasm] + D-serine [periplasm] ⇌ proton [cytoplasm] + D-serine [cytoplasm] | several | - | - | -
L-serine diffusion extracellular to periplasm | L-serine [extracellular] ⇌ L-serine [periplasm] | several | - | - | -
Major Facilitator (Mfs) Tcdb:2.A.18.8.1, periplasmatic | proton [periplasm] + L-serine [periplasm] → proton [cytoplasm] + L-serine [cytoplasm] | several | - | - | -
Major Facilitator (Mfs) Tcdb:2.A.1.44.1, periplasmatic | L-serine [periplasm] ⇌ L-serine [cytoplasm] | several | - | - | -
sulfate diffusion extracellular to periplasm | sulfate [extracellular] ⇌ sulfate [periplasm] | several | - | - | -
sulfate transport in via proton symport, periplasmatic | proton [periplasm] + sulfate [periplasm] ⇌ proton [cytoplasm] + sulfate [cytoplasm] | several | - | - | -
Active Transport, periplasmatic | ATP [cytoplasm] + Water [cytoplasm] + sulfate [cytoplasm] → ADP [cytoplasm] + proton [cytoplasm] + hydrogenphosphate [cytoplasm] + sulfate [periplasm] | several | - | - | -
Spermidine diffusion extracellular to periplasm | Spermidine [extracellular] ⇌ Spermidine [periplasm] | several | - | - | -
spermidine transport via ABC system, periplasmatic | ATP [cytoplasm] + Water [cytoplasm] + Spermidine [periplasm] → ADP [cytoplasm] + proton [cytoplasm] + hydrogenphosphate [cytoplasm] + Spermidine [cytoplasm] | several | 3.6.3.31 | - | -
spermidine excretion (cytosol to extracellular), periplasmatic | Spermidine [cytoplasm] → Spermidine [periplasm] | several | - | - | -
L-Sorbose diffusion extracellular to periplasm | L-Sorbose [extracellular] ⇌ L-Sorbose [periplasm] | several | - | - | -
L-sorbose transport via ABC system, periplasmatic | ATP [cytoplasm] + Water [cytoplasm] + L-Sorbose [periplasm] → ADP [cytoplasm] + proton [cytoplasm] + hydrogenphosphate [cytoplasm] + L-Sorbose [cytoplasm] | several | - | - | -
Stachyose diffusion extracellular to periplasm | Stachyose [extracellular] ⇌ Stachyose [periplasm] | several | - | - | -
stachyose transport via ABC system (import), periplasmatic | ATP [cytoplasm] + Water [cytoplasm] + Stachyose [periplasm] → ADP [cytoplasm] + proton [cytoplasm] + hydrogenphosphate [cytoplasm] + Stachyose [cytoplasm] | several | - | - | -
Succinate diffusion extracellular to periplasm | Succinate [extracellular] ⇌ Succinate [periplasm] | several | - | - | -
succinate transport via proton symport (2 H), periplasmatic | 2 proton [periplasm] + Succinate [periplasm] → 2 proton [cytoplasm] + Succinate [cytoplasm] | several | - | - | -
Succinate transport via diffusion, periplasmatic | Succinate [cytoplasm] ⇌ Succinate [periplasm] | several | - | - | -
Sucrose diffusion extracellular to periplasm | Sucrose [extracellular] ⇌ Sucrose [periplasm] | several | - | - | -
sucrose transport via PEP:Pyr PTS, periplasmatic | Phosphoenolpyruvate [cytoplasm] + Sucrose [periplasm] → Pyruvate [cytoplasm] + Sucrose 6-phosphate [cytoplasm] | several | - | - | -
sulfoacetate diffusion extracellular to periplasm | sulfoacetate [extracellular] ⇌ sulfoacetate [periplasm] | several | - | - | -
sulfoacetate transport via ABC system, periplasmatic | ATP [cytoplasm] + Water [cytoplasm] + sulfoacetate [periplasm] → ADP [cytoplasm] + proton [cytoplasm] + hydrogenphosphate [cytoplasm] + sulfoacetate [cytoplasm] | several | - | - | -
Taurine diffusion extracellular to periplasm | Taurine [extracellular] ⇌ Taurine [periplasm] | several | - | - | -
taurine transport via ABC system, periplasmatic | ATP [cytoplasm] + Water [cytoplasm] + Taurine [periplasm] → ADP [cytoplasm] + proton [cytoplasm] + hydrogenphosphate [cytoplasm] + Taurine [cytoplasm] | several | 3.6.3.36 | - | -
Thiamin diffusion extracellular to periplasm | Thiamin [extracellular] ⇌ Thiamin [periplasm] | several | - | - | -
thiamine transport via ABC system, periplasmatic | ATP [cytoplasm] + Water [cytoplasm] + Thiamin [periplasm] → ADP [cytoplasm] + proton [cytoplasm] + hydrogenphosphate [cytoplasm] + Thiamin [cytoplasm] | several | - | - | -
Thiamine Transport in via Proton Antiport, periplasmatic | proton [cytoplasm] + Thiamin [periplasm] ⇌ proton [periplasm] + Thiamin [cytoplasm] | several | - | - | -
L-threonine diffusion extracellular to periplasm | L-threonine [extracellular] ⇌ L-threonine [periplasm] | several | - | - | -
L-threonine reversible transport via proton symport, periplasmatic | proton [periplasm] + L-threonine [periplasm] ⇌ proton [cytoplasm] + L-threonine [cytoplasm] | several | - | - | -
Thymidine diffusion extracellular to periplasm | Thymidine [extracellular] ⇌ Thymidine [periplasm] | several | - | - | -
Thymidine Transport in via Proton Symport Reversible, periplasmatic | proton [periplasm] + Thymidine [periplasm] ⇌ proton [cytoplasm] + Thymidine [cytoplasm] | several | - | - | -
Trimethylamine N-oxide diffusion extracellular to periplasm | Trimethylamine N-oxide [extracellular] ⇌ Trimethylamine N-oxide [periplasm] | several | - | - | -
trimethylamine diffusion extracellular to periplasm | trimethylamine [extracellular] ⇌ trimethylamine [periplasm] | several | - | - | -
Trimethylamine transport via proton symport, reversible, periplasmatic | proton [periplasm] + trimethylamine [periplasm] ⇌ proton [cytoplasm] + trimethylamine [cytoplasm] | several | - | - | -
Trehalose diffusion extracellular to periplasm | Trehalose [extracellular] ⇌ Trehalose [periplasm] | several | - | - | -
trehalose transport via PEP:Pyr PTS, periplasmatic | Phosphoenolpyruvate [cytoplasm] + Trehalose [periplasm] → Pyruvate [cytoplasm] + alpha,alpha-Trehalose 6-phosphate [cytoplasm] | several | 2.7.1.69 | - | -
L-tryptophan diffusion extracellular to periplasm | L-tryptophan [extracellular] ⇌ L-tryptophan [periplasm] | several | - | - | -
L-tryptophan reversible transport via proton symport, periplasmatic | proton [periplasm] + L-tryptophan [periplasm] ⇌ proton [cytoplasm] + L-tryptophan [cytoplasm] | several | - | - | -
thiosulfate(2-) diffusion extracellular to periplasm | thiosulfate(2-) [extracellular] ⇌ thiosulfate(2-) [periplasm] | several | - | - | -
thiosulfate transport via ABC system, periplasmatic | ATP [cytoplasm] + Water [cytoplasm] + thiosulfate(2-) [periplasm] → ADP [cytoplasm] + proton [cytoplasm] + hydrogenphosphate [cytoplasm] + thiosulfate(2-) [cytoplasm] | several | 3.6.3.25 | - | -
tetradecanoate (n-C14:0) diffusion extracellular to periplasm | tetradecanoate (n-C14:0) [extracellular] ⇌ tetradecanoate (n-C14:0) [periplasm] | several | - | - | -
Tetradecanoate transport via proton symport, periplasmatic | proton [periplasm] + tetradecanoate (n-C14:0) [periplasm] → proton [cytoplasm] + tetradecanoate (n-C14:0) [cytoplasm] | several | - | - | -
tyraminium diffusion extracellular to periplasm | Tyramine [extracellular] ⇌ Tyramine [periplasm] | several | - | - | -
Tyramine transport in via proton symport reversible, periplasmatic | proton [periplasm] + Tyramine [periplasm] ⇌ proton [cytoplasm] + Tyramine [cytoplasm] | several | - | - | -
L-tyrosine diffusion extracellular to periplasm | L-tyrosine [extracellular] ⇌ L-tyrosine [periplasm] | several | - | - | -
L-tyrosine reversible transport via proton symport, periplasmatic | proton [periplasm] + L-tyrosine [periplasm] ⇌ proton [cytoplasm] + L-tyrosine [cytoplasm] | several | - | - | -
uracil diffusion extracellular to periplasm | uracil [extracellular] ⇌ uracil [periplasm] | several | - | - | -
uracil transport in via proton symport, periplasmatic | proton [periplasm] + uracil [periplasm] → proton [cytoplasm] + uracil [cytoplasm] | several | - | - | -
Urea diffusion extracellular to periplasm | Urea [extracellular] ⇌ Urea [periplasm] | several | - | - | -
Urea Transport via Facilitate Diffusion, periplasmatic | Urea [periplasm] ⇌ Urea [cytoplasm] | several | - | - | -
Uridine diffusion extracellular to periplasm | Uridine [extracellular] ⇌ Uridine [periplasm] | several | - | - | -
Uridine Transport in via Proton Symport Reversible, periplasmatic | proton [periplasm] + Uridine [periplasm] ⇌ proton [cytoplasm] + Uridine [cytoplasm] | several | - | - | -
L-valine diffusion extracellular to periplasm | L-valine [extracellular] ⇌ L-valine [periplasm] | several | - | - | -
L-valine transport via ABC system, periplasmatic | ATP [cytoplasm] + Water [cytoplasm] + L-valine [periplasm] → ADP [cytoplasm] + proton [cytoplasm] + hydrogenphosphate [cytoplasm] + L-valine [cytoplasm] | several | - | - | -
L-valine reversible transport via proton symport, periplasmatic | proton [periplasm] + L-valine [periplasm] ⇌ proton [cytoplasm] + L-valine [cytoplasm] | several | - | - | -
Xanthine diffusion extracellular to periplasm | Xanthine [extracellular] ⇌ Xanthine [periplasm] | several | - | - | -
xanthine transport in via proton symport, periplasmatic | proton [periplasm] + Xanthine [periplasm] → proton [cytoplasm] + Xanthine [cytoplasm] | several | - | - | -
Xylooligosaccharide, xylotetraose diffusion extracellular to periplasm | Xylooligosaccharide, xylotetraose [extracellular] ⇌ Xylooligosaccharide, xylotetraose [periplasm] | several | - | - | -
Xylotetraose transport via ABC system, periplasmatic | ATP [cytoplasm] + Water [cytoplasm] + Xylooligosaccharide, xylotetraose [periplasm] → ADP [cytoplasm] + proton [cytoplasm] + hydrogenphosphate [cytoplasm] + Xylooligosaccharide, xylotetraose [cytoplasm] | several | - | - | -
aldehydo-D-xylose diffusion extracellular to periplasm | aldehydo-D-xylose [extracellular] ⇌ aldehydo-D-xylose [periplasm] | several | - | - | -
D-xylose transport via ABC system, periplasmatic | ATP [cytoplasm] + Water [cytoplasm] + aldehydo-D-xylose [periplasm] → ADP [cytoplasm] + proton [cytoplasm] + hydrogenphosphate [cytoplasm] + aldehydo-D-xylose [cytoplasm] | several | - | - | -
D-Xylose Reversible Transport, periplasmatic | aldehydo-D-xylose [periplasm] ⇌ aldehydo-D-xylose [cytoplasm] | several | - | - | -
Zinc diffusion extracellular to periplasm | Zinc [extracellular] ⇌ Zinc [periplasm] | several | - | - | -
zinc transport via ABC system, periplasmatic | ATP [cytoplasm] + Water [cytoplasm] + Zinc [periplasm] → ADP [cytoplasm] + proton [cytoplasm] + hydrogenphosphate [cytoplasm] + Zinc [cytoplasm] | several | 3.6.3.5 | - | -

Subsystem: Transport, periplasmatic